765963.4 (emmamglass/Bacterial_Pathogens_GENRE_Database): Purine metabolism
Organism: Helicobacter pylori PeCan4
60 reactions and 56 genes.
The model file names no subsystems; reactions are grouped by the subsystem or pathway that their identifiers have in BiGG, VMH, KEGG or MetaCyc, so a group may be only a fragment of its pathway.
The model names genes by KEGG entries, such as hpc:HPPC_03755. These are probably homologs, not this organism's own genes.

1. APS:ATP adenylyltransferase, EC 2.7.7.53
   APS + ATP → Sulfate + AppppA + H+  (cytosol)
   Genes: hpc:HPPC_03755 or trl:A3L10_05800

2. ADP:ATP adenylyltransferase, EC 2.7.7.53
   ATP + ADP → Phosphate + H+ + AppppA  (cytosol)
   Genes: hpc:HPPC_03755 or trl:A3L10_05800

3. Deoxyadenosine 5'-Triphosphate:Dna Deoxynucleotidyltransferase (Dna-Directed), EC 2.7.7.7
   PPi → dATP  (cytosol)
   Genes: hpc:HPPC_07195 or hpc:HPPC_03625 or rgn:RGna_12450 or got:AXE85_05415 or hpc:HPPC_02465 or hpc:HPPC_07135 or hpc:HPPC_06125 or ncn:BZZ01_21415 or hpc:HPPC_07605 or hpc:HPPC_02145 or hpc:HPPC_06015 or sta:STHERM_c22350 or rub:GBA63_16850

4. Dadp Phosphotransferase, EC 2.7.4.6
   ATP + dADP ⇌ ADP + dATP  (cytosol)
   Genes: hpc:HPPC_00990

5. Deoxyguanosine 5'-Triphosphate:Dna Deoxynucleotidyltransferase (Dna-Directed), EC 2.7.7.7
   PPi → dGTP  (cytosol)
   Genes: hpc:HPPC_07195 or hpc:HPPC_03625 or rgn:RGna_12450 or got:AXE85_05415 or hpc:HPPC_02465 or hpc:HPPC_07135 or hpc:HPPC_06125 or ncn:BZZ01_21415 or hpc:HPPC_07605 or hpc:HPPC_02145 or hpc:HPPC_06015 or sta:STHERM_c22350 or rub:GBA63_16850

6. Dgdp Phosphotransferase, EC 2.7.4.6
   ATP + dGDP ⇌ ADP + dGTP  (cytosol)
   Genes: hpc:HPPC_00990

7. 2'-Deoxyguanosine 5'-diphosphate:oxidized-thioredoxin, EC 1.17.4.1
   GDP + trdrd ⇌ dGDP + H2O + trdox  (cytosol)
   Genes: hpc:HPPC_03395 or hpc:HPPC_05290

8. Dgmp Phosphotransferase, EC 2.7.4.12, 2.7.4.8
   dGMP + ATP + H+ ⇌ ADP + dGDP  (cytosol)
   Genes: hpp:HPP12_0318

9. 2'-Deoxyadenosine 5'-diphosphate:oxidized-thioredoxin, EC 1.17.4.1
   ADP + trdrd ⇌ dADP + H2O + trdox  (cytosol)
   Genes: hpc:HPPC_03395 or hpc:HPPC_05290

10. Atp:Damp Phosphotransferase, EC 2.7.4.11, 2.7.4.3
   ATP + H+ + dAMP ⇌ ADP + dADP  (cytosol)
   Genes: hpc:HPPC_03115

11. Gtp Diphosphokinase, EC 2.7.6.5
   ATP + GTP ⇌ AMP + 2 H+ + Guanosine 5'-triphosphate,3'-diphosphate  (cytosol)
   Genes: hpc:HPPC_03920

12. Guanosine-5'-Triphosphate,3'-Diphosphate Pyrophosphatase, EC 3.6.1.11, 3.6.1.40
   Guanosine 5'-triphosphate,3'-diphosphate + H2O → Guanosine 3',5'-bis(diphosphate) + Phosphate + H+  (cytosol)
   Genes: hpc:HPPC_01410

13. Guanosine-3',5'-bis(diphosphate) 3'-pyrophosphohydrolase, EC 3.1.7.2
   H2O + Guanosine 3',5'-bis(diphosphate) → PPi + GDP  (cytosol)
   Genes: hpc:HPPC_03920

14. Deoxyguanosine:orthophosphate ribosyltransferase, EC 2.4.2.1, 2.4.2.4
   Guanine + deoxyribose-1-phosphate → Deoxyguanosine + Phosphate  (cytosol)
   Genes: hhr:HPSH417_05770 or grl:LPB144_01320

15. Deoxyinosine:orthophosphate ribosyltransferase, EC 2.4.2.1, 2.4.2.4
   HYXN + deoxyribose-1-phosphate → Deoxyinosine + Phosphate  (cytosol)
   Genes: hhr:HPSH417_05770 or grl:LPB144_01320

16. Adp-Ribose Pyrophosphatase, EC 3.6.1.-, 3.6.1.13, 3.6.1.21
   ADPribose + H2O → ribose-5-phosphate + AMP + 2 H+  (cytosol)
   Genes: ndo:DDD_3093

17. Sulfate Adenylyltransferase, EC 2.7.7.4
   PPi + APS → ATP + Sulfate  (cytosol)
   Genes: fla:SY85_11130 or pmob:HG718_01310 or bra:BRADO1063 or ahu:A6A40_03165 or ccoi:YSU_00810 or aol:S58_11700

18. AMP polynucleotidylexotransferase, EC 2.7.7.19, 2.7.7.48, 2.7.7.6
   PPi → ATP  (cytosol)
   Genes: heo:C694_03985 or hpc:HPPC_06360 or hpc:HPPC_05845

19. Gtp:Rna Guanylyltransferase (Dna-Directed), EC 2.7.7.48, 2.7.7.6
   PPi → GTP  (cytosol)
   Genes: heo:C694_03985 or hpc:HPPC_06360 or hpc:HPPC_05845

20. Adenylylsulfate Kinase, EC 2.7.1.25
   ATP + APS ⇌ 3-phosphoadenylylsulfate + ADP + H+  (cytosol)
   Genes: pmob:HG718_01310 or bra:BRADO1063 or ahu:A6A40_03165 or aol:S58_11700

21. Adenylate Cyclase, Nucleus, EC 4.6.1.1
   ATP → cAMP + PPi + H+  (cytosol)
   Genes: oni:Osc7112_4342 or lep:Lepto7376_4199

22. Adenosine 3',5'-Phosphate 5'-Nucleotidohydrolase, Nucleus, EC 3.1.4.17, 3.1.4.53
   H2O + cAMP → AMP + H+  (cytosol)
   Genes: nga:Ngar_c25140

23. Guanylate Cyclase, Nucleus, EC 4.6.1.1, 4.6.1.2
   GTP → cGMP + PPi + H+  (cytosol)
   Genes: oni:Osc7112_4342 or lep:Lepto7376_4199

24. Phosphoribosylglycinamide Synthetase, EC 6.3.4.13
   5-Phosphoribosylamine + ATP + Glycine → GAR + ADP + Phosphate + H+  (cytosol)
   Genes: hpc:HPPC_05955

25. 3.6.4.9-RXN, EC 3.6.1.15, 3.6.1.3, 3.6.1.5
   H2O + ATP → ADP + Phosphate + H+  (cytosol)
   Genes: hpc:HPPC_01890 or abt:ABED_0456 or mmet:MCMEM_1767 or hpc:HPPC_07375

26. Diphosphate 5-Phospho-Alpha-D-Ribosyltransferase, EC 2.4.2.22, 2.4.2.7, 2.4.2.8
   PRPP + Guanine → PPi + H+ + GMP  (cytosol)
   Genes: syf:Synpcc7942_2454 or hpc:HPPC_02835 or hpc:HPPC_03725

27. Inosine-5'-Phosphate:Nadp+ Oxidoreductase (Aminating), EC 1.6.6.8, 1.7.1.7
   GMP + NADPH + 2 H+ → IMP + NADP + NH3  (cytosol)
   Genes: hpc:HPPC_04325

28. ADENYLOSUCCINATE-SYNTHASE-RXN, EC 6.3.4.4
   GTP + L-Aspartate + IMP → Adenylosuccinate + Phosphate + GDP + 2 H+  (cytosol)
   Genes: hpc:HPPC_01290

29. 6-N-(1,2-dicarboxyethyl)AMP AMP-lyase, EC 4.3.2.2
   Adenylosuccinate ⇌ AMP + Fumarate  (cytosol)
   Genes: hpc:HPPC_05405

30. 6-N-(1,2-Dicarboxyethyl)Amp Amp-Lyase, EC 4.3.2.2
   SAICAR ⇌ Fumarate + AICAR  (cytosol)
   Genes: hpc:HPPC_05405

31. 5'-AMP nucleotidase, EC 3.1.3.5, 3.1.3.99
   H2O + IMP ⇌ Phosphate + Inosine  (cytosol)
   Genes: tnr:Thena_1171 or hpc:HPPC_04685

32. IMP dehydrogenase, EC 1.1.1.205
   H2O + NAD + IMP ⇌ NADH + H+ + XMP  (cytosol)
   Genes: hpc:HPPC_04200

33. Xanthosine 5'-Phosphate Phosphohydrolase, EC 3.1.3.5
   H2O + XMP → Phosphate + Xanthosine  (cytosol)
   Genes: tnr:Thena_1171 or hpc:HPPC_04685

34. Gmp Synthetase, EC 6.3.4.1, 6.3.5.2
   ATP + NH3 + XMP → PPi + AMP + 3 H+ + GMP  (cytosol)
   Genes: hpc:HPPC_05060

35. Guanylate Kinase, EC 2.7.4.8
   ATP + H+ + GMP ⇌ ADP + GDP  (cytosol)
   Genes: hpp:HPP12_0318

36. 5'-AMP nucleotidase, EC 3.1.3.5
   H2O + GMP ⇌ Phosphate + Guanosine  (cytosol)
   Genes: tnr:Thena_1171 or hpc:HPPC_04685

37. GMP synthase, EC 6.3.5.2
   H2O + ATP + L-Glutamine + XMP → PPi + AMP + L-Glutamate + 3 H+ + GMP  (cytosol)
   Genes: hpc:HPPC_05060

38. 1-(5'-Phosphoribosyl)-5-Amino-4-Imidazolecarboxamide:Pyrophosphate Phosphoribosyltransferase, EC 2.4.2.7
   5-Amino-4-imidazolecarboxyamide + PRPP → AICAR + PPi + H+  (cytosol)
   Genes: syf:Synpcc7942_2454 or hpc:HPPC_02835

39. 2'-Deoxyguanosine 5'-monophosphate phosphohydrolase, EC 3.1.3.5
   H2O + dGMP → Phosphate + Deoxyguanosine  (cytosol)
   Genes: hsd:SD1D_2073 or tnr:Thena_1171 or hpc:HPPC_04685

40. 2'-Deoxyadenosine 5'-monophosphate phosphohydrolase, EC 3.1.3.5
   dAMP + H2O → Phosphate + Deoxyadenosine  (cytosol)
   Genes: hsd:SD1D_2073 or tnr:Thena_1171 or hpc:HPPC_04685

41. Allantoinase, EC 3.5.2.5
   (S)-(+)-allantoin + H2O → Allantoate + H+  (cytosol)
   Genes: elq:Ga0102493_11601

42. 2',3'-Cyclic GMP 3'-nucleotidohydrolase, EC 3.1.4.16
   2',3'-Cyclic GMP + H2O ⇌ Gp + H+  (cytosol)
   Genes: hpc:HPPC_00530

43. 3'-nucleotidase (GMP), EC 3.1.3.6
   H2O + Gp → Phosphate + Guanosine  (cytosol)
   Genes: hpc:HPPC_00530

44. 2',3'-Cyclic AMP 3'-nucleotidohydrolase, EC 3.1.4.16
   2',3'-Cyclic AMP + H2O ⇌ 3'-AMP + H+  (cytosol)
   Genes: hpc:HPPC_00530

45. 3'-Adenosine monophosphate phosphohydrolase, EC 3.1.3.6
   H2O + 3'-AMP → Phosphate + Adenosine  (cytosol)
   Genes: hpc:HPPC_00530

46. Purine Nucleoside Phosphorylase, EC 2.4.2.1
   Adenosine + Phosphate ⇌ Adenine + Ribose 1-phosphate  (cytosol)
   Genes: hhr:HPSH417_05770 or grl:LPB144_01320

47. Deoxyadenosine:orthophosphate ribosyltransferase, EC 2.4.2.1
   Adenine + deoxyribose-1-phosphate → Deoxyadenosine + Phosphate  (cytosol)
   Genes: hhr:HPSH417_05770 or grl:LPB144_01320

48. ADENPRIBOSYLTRAN-RXN, EC 2.4.2.7, 2.4.2.8
   PRPP + Adenine → PPi + AMP + H+  (cytosol)
   Genes: syf:Synpcc7942_2454 or hpc:HPPC_02835

49. Inosine:Phosphate Alpha-D-Ribosyltransferase, EC 2.4.2.1, 2.4.2.15
   HYXN + Ribose 1-phosphate → Inosine + Phosphate  (cytosol)
   Genes: hhr:HPSH417_05770 or grl:LPB144_01320

50. Xanthosine:Orthophosphate Ribosyltransferase, EC 2.4.2.-, 2.4.2.1
   XAN + Ribose 1-phosphate → Xanthosine + Phosphate  (cytosol)
   Genes: hhr:HPSH417_05770 or grl:LPB144_01320

51. Purine Nucleoside Phosphorylase, EC 2.4.2.1, 2.4.2.15
   Guanine + Ribose 1-phosphate → Guanosine + Phosphate  (cytosol)
   Genes: hhr:HPSH417_05770 or grl:LPB144_01320

52. Xmp:Pyrophosphate Phosphoribosyltransferase, EC 2.4.2.22, 2.4.2.8
   PRPP + XAN → XMP + PPi + H+  (cytosol)
   Genes: hpc:HPPC_03725

53. 5'-Nucleotidase, EC 3.1.3.5
   H2O + AMP → Phosphate + Adenosine  (cytosol)
   Genes: tnr:Thena_1171 or hpc:HPPC_04685

54. Adenylokinase, EC 2.7.4.3
   ATP + AMP + H+ ⇌ 2 ADP  (cytosol)
   Genes: hpc:HPPC_03115

55. ATP:IDP phosphotransferase, EC 2.7.4.6
   IDP + ATP ⇌ ITP + ADP  (cytosol)
   Genes: hpc:HPPC_00990

56. ATP:ADP phosphatransferase
   →
   Genes: hpc:HPPC_00990 Closed in the default model.

57. Gdp Phosphotransferase, EC 2.7.4.6
   ATP + GDP ⇌ ADP + GTP  (cytosol)
   Genes: hpc:HPPC_00990

58. Atp:Didp Phosphotransferase, EC 2.7.4.6
   dIDP + ATP ⇌ dITP + ADP  (cytosol)
   Genes: hpc:HPPC_00990

59. Polyribonucleotide:Phosphate Guanylyltransferase, EC 2.7.7.8
   Phosphate → GDP  (cytosol)
   Genes: hpc:HPPC_05935

60. Polyribonucleotide:Phosphate Adenylyltransferase, EC 2.7.7.8
   Phosphate → ADP  (cytosol)
   Genes: hpc:HPPC_05935

Genes: hpc:HPPC_03755, trl:A3L10_05800, hpc:HPPC_07195, hpc:HPPC_03625, rgn:RGna_12450, got:AXE85_05415, hpc:HPPC_02465, hpc:HPPC_07135, hpc:HPPC_06125, ncn:BZZ01_21415, hpc:HPPC_07605, hpc:HPPC_02145, hpc:HPPC_06015, sta:STHERM_c22350, rub:GBA63_16850, hpc:HPPC_03395, hpc:HPPC_05290, hpc:HPPC_01410, hpc:HPPC_03920, hhr:HPSH417_05770, grl:LPB144_01320, ndo:DDD_3093, hpc:HPPC_04325, fla:SY85_11130, pmob:HG718_01310, bra:BRADO1063, ahu:A6A40_03165, ccoi:YSU_00810, aol:S58_11700, heo:C694_03985, hpc:HPPC_06360, hpc:HPPC_05845, oni:Osc7112_4342, lep:Lepto7376_4199, hpc:HPPC_05955, hpc:HPPC_01890, abt:ABED_0456, mmet:MCMEM_1767, hpc:HPPC_07375, hpp:HPP12_0318, syf:Synpcc7942_2454, hpc:HPPC_02835, hpc:HPPC_03725, hsd:SD1D_2073, tnr:Thena_1171, hpc:HPPC_04685, elq:Ga0102493_11601, hpc:HPPC_00530, hpc:HPPC_01290, hpc:HPPC_04200, nga:Ngar_c25140, hpc:HPPC_03115, hpc:HPPC_00990, hpc:HPPC_05405, hpc:HPPC_05935, hpc:HPPC_05060